Cardiolipin Biosynthesis CL(12:0/i-19:0/i-19:0/i-22:0) (SMP0269150)

Organism: Mus musculus
Category: Metabolite Pathway / Metabolic

Summary:
Cardiolipin (CL) is an important component of the inner mitochondrial membrane where it constitutes about 20% of the total lipid composition. It is essential for the optimal function of numerous enzymes that are involved in mitochondrial energy metabolism (Wikipedia). Cardiolipin biosynthesis occurs mainly in the mitochondria, but there also exists an alternative synthesis route for CDP-diacylglycerol that takes place in the endoplasmic reticulum. This second route may supplement this pathway. All membrane-localized enzymes are coloured dark green in the image. First, dihydroxyacetone phosphate (or glycerone phosphate) from glycolysis is used by the cytosolic enzyme glycerol-3-phosphate dehydrogenase [NAD(+)] to synthesize sn-glycerol 3-phosphate. Second, the mitochondrial outer membrane enzyme glycerol-3-phosphate acyltransferase esterifies an acyl-group to the sn-1 position of sn-glycerol 3-phosphate to form 1-acyl-sn-glycerol 3-phosphate (lysophosphatidic acid or LPA). Third, the enzyme 1-acyl-sn-glycerol-3-phosphate acyltransferase converts LPA into phosphatidic acid (PA or 1,2-diacyl-sn-glycerol 3-phosphate) by esterifying an acyl-group to the sn-2 position of the glycerol backbone. PA is then transferred to the inner mitochondrial membrane to continue cardiolipin synthesis. Fourth, magnesium-dependent phosphatidate cytidylyltransferase catalyzes the conversion of PA into CDP-diacylglycerol. Fifth, CDP-diacylglycerol--glycerol-3-phosphate 3-phosphatidyltransferase synthesizes phosphatidylglycerophosphate (PGP). Sixth, phosphatidylglycerophosphatase and protein-tyrosine phosphatase dephosphorylates PGP to form phosphatidylglycerol (PG). Last, cardiolipin synthase catalyzes the synthesis of cardiolipin by transferring a phosphatidyl group from a second CDP-diacylglycerol to PG. It requires a divalent metal cation cofactor.

References:
PMID 3027100, PMID 3755721, PMID 3015943, PMID 1721057, PMID 16682971, PMID 16141072